A KEGG organism pathway
Organism: Mycoplasmopsis canis LV (Prokaryotes > Bacteria > Mycoplasmatota > Mycoplasmopsis)
Derived from the reference map by orthology, which does not show that the pathway is active here.

Genes
AAW50_00525: DNA polymerase III subunit epsilon [K02337; EC 2.7.7.7]
AAW50_00155: DNA polymerase III [K03763; EC 2.7.7.7]
AAW50_03320: DNA polymerase [K02343; EC 2.7.7.7]
AAW50_03300: DNA polymerase III subunit delta [K02341; EC 2.7.7.7]
AAW50_01770: DNA polymerase [K02340; EC 2.7.7.7]
AAW50_00010: DNA polymerase III subunit beta [K02338; EC 2.7.7.7]
AAW50_01250: DNA helicase [K02314; EC 5.6.2.3]
AAW50_03490: hypothetical protein [K02314; EC 5.6.2.3]
AAW50_00465: DNA primase [K02316; EC 2.7.7.101]
AAW50_01995: single-stranded DNA-binding protein [K03111]
AAW50_00185: ribonuclease HII [K03470; EC 3.1.26.4]
AAW50_03450: ribonuclease HII [K03470; EC 3.1.26.4]
AAW50_00050: DNA ligase [K01972; EC 6.5.1.2]

This pathway is DNA replication - Mycoplasmopsis canis LV.
KEGG pathway mcas03030
Class: Genetic Information Processing > Replication and repair
